Phenylalanine metabolism in Apilactobacillus kunkeei
Subsystem of KBase model GCF_001314945.1, a genome-scale metabolic model of Apilactobacillus kunkeei. It holds 3 reactions and 1 gene.
The model file names no subsystems; reactions are grouped by the subsystem or pathway that their identifiers have in BiGG, VMH, KEGG or MetaCyc, so a group may be only a fragment of its pathway.

- NAD + CoA + Acetaldehyde <-> NADH + Acetyl-CoA + H+ in the cytosol. acetaldehyde:NAD+ oxidoreductase (CoA-acetylating) (EC 1.2.1.10), encoded by APS55_RS03100. KEGG R00228.
- L-Glutamate + Phenylpyruvate -> 2-Oxoglutarate + L-Phenylalanine in the cytosol. L-Phenylalanine:2-oxoglutarate aminotransferase (EC 2.6.1.1, 2.6.1.5, 2.6.1.57), no gene assigned. KEGG R00694.
- Pyruvate + Acetaldehyde -> 4-Hydroxy-2-oxovalerate in the cytosol. 4-hydroxy-2-oxopentanoate pyruvate-lyase (acetaldehyde-forming) (EC 4.1.3.39), no gene assigned. KEGG R00750.